Lipopolysaccharide biosynthesis in Fulvimarina pelagi DSM 15513
Subsystem of AGORA2 Fulvimarina pelagi DSM 15513, a genome-scale metabolic model of Fulvimarina pelagi DSM 15513, version 2.01. It holds 30 reactions and 9 genes.

reaction | equation | compartment | EC | gene rule | PMID
3-deoxy-D-manno-octulosonic-acid 8-phosphate synthease, reversible | D-Arabinose 5-phosphate + H2O + Phosphoenolpyruvate ⇌ 3-Deoxy-D-manno-octulosonate 8-phosphate + phosphate | cytosol | 2.5.1.55 | AUL26_RS04815 | -
3-Deoxy-D-manno-octulosonate synthase | D-Arabinose + Pyruvate → 3-Deoxy-D-manno-2-octulosonate | cytosol | 4.1.2.23 | - | -
3-deoxy-manno-octulosonate cytidylyltransferase | CTP + 3-Deoxy-D-manno-2-octulosonate → CMP-3-deoxy-D-manno-octulosonate + Diphosphate | cytosol | 2.7.7.38 | AUL26_RS17335 or AUL26_RS08390 | -
3-deoxy-D-manno-octulosonic acid transferase | CMP-3-deoxy-D-manno-octulosonate + KDO-lipid IV(A) ⇌ CMP + H+ + KDO(2)-lipid IV(A) | cytosol | 2.4.99.13 | AUL26_RS14420 | -
Endotoxin Synthesis (lauroyl transferase) | Dodecanoyl-ACP (n-C12:0ACP) + KDO(2)-lipid IV(A) → acyl carrier protein + KDO(2)-lipid IV(A) with laurate | cytosol | 2.3.1.- | AUL26_RS14910 | -
Endotoxin Synthesis (myristoyl transferase) | KDO(2)-lipid IV(A) with laurate + Myristoyl-ACP (n-C14:0ACP) → acyl carrier protein + KDO(2)-lipid (A) | cytosol | 2.3.1.- | - | -
heptosyltransferase I (LPS core synthesis) | ADP-L-glycero-D-manno-heptose + KDO(2)-lipid (A) → ADP + H+ + heptosyl-kdo2-lipidA | cytosol | 2.4.1.- | - | -
heptosyltransferase II (LPS core synthesis) | ADP-L-glycero-D-manno-heptose + heptosyl-kdo2-lipidA → ADP + H+ + heptosyl-heptosyl-kdo2-lipidA | cytosol | 2.4.1.- | - | -
LPS heptose kinase I (LPS core synthesis) | ATP + heptosyl-heptosyl-kdo2-lipidA → ADP + H+ + phospho-heptosyl-heptosyl-kdo2-lipidA | cytosol | 2.7.1.166 | - | -
heptosyltransferase III (LPS core synthesis) | ADP-L-glycero-D-manno-heptose + phospho-heptosyl-heptosyl-kdo2-lipidA → ADP + H+ + heptosyl-phospho-heptosyl-heptosyl-kdo2-lipidA | cytosol | 2.4.1.- | - | -
LPS heptose kinase II (LPS core synthesis) | ATP + heptosyl-phospho-heptosyl-heptosyl-kdo2-lipidA → ADP + H+ + phospho-heptosyl-phospho-heptosyl-heptosyl-kdo2-lipidA | cytosol | 2.7.1.167 | - | -
3-deoxy-D-manno-octulosonic acid transferase III (LPS core biosynthesis) | CMP-3-deoxy-D-manno-octulosonate + phospho-heptosyl-phospho-heptosyl-heptosyl-kdo2-lipidA → CMP + H+ + kdo-phospho-heptosyl-phospho-heptosyl-heptosyl-kdo2-lipidA | cytosol | 2.4.99.12 | - | -
rhamnosyltransferase I (LPS core biosynthesis) | dTDP-L-rhamnose + kdo-phospho-heptosyl-phospho-heptosyl-heptosyl-kdo2-lipidA → dTDP + H+ + inner core oligosaccharide lipid A (E coli) | cytosol | 2.4.1.- | - | -
glucosyltransferase I (LPS core synthesis) | inner core oligosaccharide lipid A (E coli) + UDPglucose → glucosyl-inner core oligosaccharide lipid A + H+ + UDP | cytosol | 2.4.1.- | - | -
galactosyltransferase I (LPS core synthesis) | glucosyl-inner core oligosaccharide lipid A + UDPglucose → galactosyl-glucosyl-inner core oligosaccharide lipid A + H+ + UDP | cytosol | 2.4.1.- | - | -
glucosyltransferase II (LPS core synthesis) | galactosyl-glucosyl-inner core oligosaccharide lipid A + UDPglucose → glucosyl-galactosyl-glucosyl-inner core oligosaccharide lipid A + H+ + UDP | cytosol | 2.4.1.- | - | -
glucosyltransferase III (LPS core synthesis) | glucosyl-galactosyl-glucosyl-inner core oligosaccharide lipid A + UDPglucose → glucosyl-glucosyl-galactosyl-glucosyl-inner core oligosaccharide lipid A + H+ + UDP | cytosol | 2.4.1.- | - | -
heptosyltransferase IV (LPS core synthesis) | ADP-L-glycero-D-manno-heptose + glucosyl-glucosyl-galactosyl-glucosyl-inner core oligosaccharide lipid A → ADP + core oligosaccharide lipid A + H+ | cytosol | 2.4.1.56 | - | -
3-deoxy-D-manno-octulosonic acid transferase | CMP-3-deoxy-D-manno-octulosonate + 2,3,23-Tetrakis(beta-hydroxymyristoyl)-D-glucosaminyl-1,6-beta-D-glucosamine 1,4-bisphosphate → CMP + H+ + KDO-lipid IV(A) | cytosol | 2.4.99.12 | AUL26_RS14420 | -
sedoheptulose 7-phosphate isomerase (reversible) | Sedoheptulose 7-phosphate ⇌ D-Glycero-D-manno-heptose 7-phosphate | cytosol | 5.3.1.- | - | -
D-glycero-D-manno-heptose 7-phosphate kinase | ATP + D-Glycero-D-manno-heptose 7-phosphate → ADP + D-Glycero-D-manno-heptose 1,7-bisphosphate + H+ | cytosol | 2.7.1.167, 2.7.7.70 | - | -
D-glycero-D-manno-heptose 1,7-bisphosphate phosphatase | D-Glycero-D-manno-heptose 1,7-bisphosphate + H2O → D-Glycero-D-manno-heptose 1-phosphate + phosphate | cytosol | 3.1.3.82, 3.1.3.83 | - | -
D-glycero-D-manno-hepose 1-phosphate adenyltransferase | ATP + D-Glycero-D-manno-heptose 1-phosphate + H+ → ADP-D-glycero-D-manno-heptose + Diphosphate | cytosol | 2.7.1.167, 2.7.7.70 | - | -
ADP-D-glycero-D-manno-heptose epimerase | ADP-D-glycero-D-manno-heptose → ADP-L-glycero-D-manno-heptose | cytosol | 5.1.3.20 | - | -
dTDP-4-dehydrorhamnose reductase, reversible | dTDP-4-dehydro-6-deoxy-L-mannose(2-) + H+ + NADPH ⇌ dTDP-L-rhamnose + NADP+ | cytosol | 1.1.1.133 | - | -
UDP-3-O-acetylglucosamine deacetylase | H2O + UDP-3-O-(3-hydroxytetradecanoyl)-N-acetylglucosamine → Acetate + UDP-3-O-(3-hydroxytetradecanoyl)-D-glucosamine | cytosol | 3.5.1.108 | AUL26_RS03775 | -
UDP-3-O-(3-hydroxymyristoyl)glucosamine acyltransferase | (R)-3-Hydroxytetradecanoyl-[acyl-carrier protein] + UDP-3-O-(3-hydroxytetradecanoyl)-D-glucosamine → acyl carrier protein + H+ + UDP-2,3-bis(3-hydroxytetradecanoyl)glucosamine | cytosol | 2.3.1.191 | AUL26_RS01880 | -
Lipid A disaccaride synthase | 2,3-Bis(3-hydroxytetradecanoyl)-beta-D-glucosaminyl 1-phosphate + UDP-2,3-bis(3-hydroxytetradecanoyl)glucosamine → H+ + Lipid A Disaccharide + UDP | cytosol | 2.4.1.182 | AUL26_RS01860 | -
Tetraacyldisaccharide 4kinase | ATP + Lipid A Disaccharide → ADP + H+ + 2,3,23-Tetrakis(beta-hydroxymyristoyl)-D-glucosaminyl-1,6-beta-D-glucosamine 1,4-bisphosphate | cytosol | 2.7.1.130 | AUL26_RS14425 | -
UDP-sugar hydrolase | H2O + UDP-2,3-bis(3-hydroxytetradecanoyl)glucosamine → 2 H+ + 2,3-Bis(3-hydroxytetradecanoyl)-beta-D-glucosaminyl 1-phosphate + UMP | cytosol | 3.6.1.45 | - | -